Benzoxazinoid biosynthesis in Methanohalobium evestigatum (strain DSM 3721 / OCM 161 / Z-7303)
Subsystem of Path2Models BMID000000140336, a genome-scale metabolic model of Methanohalobium evestigatum (strain DSM 3721 / OCM 161 / Z-7303). It holds 1 reaction and 3 genes.
The model assigns no subsystems; reactions are grouped by the KEGG pathway of their KEGG reaction, so a group may be only a fragment of its pathway. Arrows are two-way because the pipeline did not curate directions.

- indole + D-glyceraldehyde 3-phosphate <-> (1S,2R)-1-C-(indol-3-yl)glycerol 3-phosphate(2-) in the intracellular. (1S,2R)-1-C-(indol-3-yl)glycerol 3-phosphate D-glyceraldehyde-3-phosphate-lyase (EC 4.1.2.8, 4.2.1.20), encoded by trpA or MetaCyc_GHG3_744_MONOMER or MetaCyc_GHG3_745_MONOMER.